filtered-Reactions.tbl (DriesClose/Validation-PaRMMoSaHN): L-aspartate degradation I
Organism: an organism or community that the file does not name
7 reactions and 2 genes.

reaction | equation | compartment | EC | gene rule | PMID
L-Aspartate:2-oxoglutarate aminotransferase | 2-Oxoglutarate + L-Aspartate ⇌ L-Glutamate + Oxaloacetate | cytosol | 2.6.1.1 | EGBHEG_09735 or EGBHEG_10665 | -
L-Phenylalanine:2-oxoglutarate aminotransferase | 2-Oxoglutarate + L-Phenylalanine ⇌ L-Glutamate + Phenylpyruvate | cytosol | 2.6.1.1, 2.6.1.57, 2.6.1.27 | EGBHEG_09735 or EGBHEG_10665 | -
L-Tyrosine:2-oxoglutarate aminotransferase | 2-Oxoglutarate + L-Tyrosine ⇌ L-Glutamate + p-hydroxyphenylpyruvate | cytosol | 2.6.1.1 | EGBHEG_09735 or EGBHEG_10665 | -
L-Cysteine:2-oxoglutarate aminotransferase | 2-Oxoglutarate + L-Cysteine ⇌ L-Glutamate + Mercaptopyruvate | cytosol | 2.6.1.1 | EGBHEG_09735 or EGBHEG_10665 | -
L-Cysteate:2-oxoglutarate aminotransferase | 2-Oxoglutarate + L-Cysteate ⇌ L-Glutamate + 3-Sulfopyruvate | cytosol | 2.6.1.1 | EGBHEG_09735 or EGBHEG_10665 | -
3-Sulfino-L-alanine:2-oxoglutarate aminotransferase | 2-Oxoglutarate + 3-Sulfinoalanine ⇌ L-Glutamate + 3-Sulfinopyruvate | cytosol | 2.6.1.1 | EGBHEG_09735 or EGBHEG_10665 | -
L-erythro-4-Hydroxyglutamate:2-oxoglutarate aminotransferase | 2-Oxoglutarate + (2S,4R)-2-amino-4-hydroxypentanedioate ⇌ L-Glutamate + (2R)-2-hydroxy-4-oxopentanedioate | cytosol | 2.6.1.1 | EGBHEG_09735 or EGBHEG_10665 | -

Genes: EGBHEG_09735, EGBHEG_10665